Selenocompound metabolism in Staphylococcus hominis
Subsystem of 1290.137 (emmamglass/ProbioticsAndWomensHealth), a genome-scale metabolic model of Staphylococcus hominis. It holds 7 reactions and 24 genes.
The model file names no subsystems; reactions are grouped by the subsystem or pathway that their identifiers have in BiGG, VMH, KEGG or MetaCyc, so a group may be only a fragment of its pathway.
The model names genes by KEGG entries, such as tsm:ASU32_13775. These are probably homologs, not this organism's own genes.

1. Hydrogen selenide:NADP+ oxidoreductase, EC 1.8.1.-, 1.8.1.9
   Selenite + 3 NADPH + 4 H+ ⇌ Selenide + 3 H2O + 3 NADP  (cytosol)
   Genes: tsm:ASU32_13775 or tfa:BW733_11380 or shom:EGX58_10550 or taci:TDSAC_0959 or metz:METMT2_0810 or shom:EGX58_02465 or kyr:CVV65_01460 or sphz:E3D81_00260

2. Selenide,Water Dikinase, EC 2.7.9.3
   H2O + ATP + Selenide ⇌ Selenophosphate + Phosphate + AMP + H+  (cytosol)
   Genes: pmi:PMT9312_0304

3. methaneselenol:NADP+ oxidoreductase, EC 1.8.1.9
   Methylselenic acid + 2 NADPH + 3 H+ ⇌ Methaneselenol + 2 H2O + 2 NADP  (cytosol)
   Genes: tsm:ASU32_13775 or tfa:BW733_11380 or shom:EGX58_10550 or taci:TDSAC_0959 or metz:METMT2_0810 or shom:EGX58_02465 or kyr:CVV65_01460 or sphz:E3D81_00260

4. ATP:selenate adenylyltransferase, EC 2.7.7.4
   Selenate + ATP ⇌ PPi + Adenylylselenate  (cytosol)
   Genes: gur:Gura_3828 or shom:EGX58_05840 or fer:FNB15_04195 or dfe:Dfer_2617 or pmob:HG718_01310 or aeh:Mlg_1260 or ali:AZOLI_0769

5. O-phosphorylhomoserine phosphate-lyase (adding selenocysteine), EC 2.5.1.48
   Selenocysteine + O-Phosphorylhomoserine ⇌ Phosphate + Selenocystathionine  (cytosol)
   Genes: shom:EGX58_04260

6. Selenocystathionine L-homocysteine-lyase (deaminating), EC 4.4.1.8
   Selenocystathionine + H2O ⇌ NH3 + Pyruvate + Selenohomocysteine  (cytosol)
   Genes: tta:Theth_1508 or shom:EGX58_04265 or shom:EGX58_04995

7. 5-methyltetrahydropteroyltri-L-glutamate:L-selenohomocysteine Se-methyltransferase, EC 2.1.1.13, 2.1.1.14
   Selenohomocysteine + 5-Methyltetrahydropteroyltri-L-glutamate ⇌ Selenomethionine + Tetrahydropteroyltri-L-glutamate  (cytosol)
   Genes: shom:EGX58_02900 or sagr:SAIL_20510 or daa:AKL17_2636 or shom:EGX58_04275

Genes: shom:EGX58_02900, sagr:SAIL_20510, daa:AKL17_2636, shom:EGX58_04275, tta:Theth_1508, shom:EGX58_04265, shom:EGX58_04995, tsm:ASU32_13775, tfa:BW733_11380, shom:EGX58_10550, taci:TDSAC_0959, metz:METMT2_0810, shom:EGX58_02465, kyr:CVV65_01460, sphz:E3D81_00260, gur:Gura_3828, shom:EGX58_05840, fer:FNB15_04195, dfe:Dfer_2617, pmob:HG718_01310, aeh:Mlg_1260, ali:AZOLI_0769, pmi:PMT9312_0304, shom:EGX58_04260